One subsystem of Lactobacillus kefiranofaciens strain 249_LKEF (Tjmoutinho/Lactobacillus), a genome-scale metabolic model of Lactobacillus kefiranofaciens: 17 reactions and 17 genes.
The model file names no subsystems; reactions are grouped by the subsystem or pathway that their identifiers have in BiGG, VMH, KEGG or MetaCyc, so a group may be only a fragment of its pathway.

- D-Galactonate → H2O + 2-Dehydro-3-deoxy-D-galactonate in the cytosol. D-Galactonate hydro-lyase (EC 4.2.1.6), encoded by 267818_._3_._peg_._253 or 267818_._3_._peg_._253.
- UDP-glucose ⇌ UDP-galactose in the cytosol. UDPglucose 4-epimerase (EC 5.1.3.2), encoded by 267818_._3_._peg_._796.
- UDP-galactose ⇌ UDP-D-galacto-1,4-furanose in the cytosol. UDP-D-galactopyranose furanomutase (EC 5.4.99.9), encoded by 267818_._3_._peg_._449.
- UTP + D-Galactose 1-phosphate ⇌ PPi + UDP-galactose in the cytosol. UTP:alpha-D-galactose-1-phosphate uridylyltransferase (EC 2.7.7.10), encoded by 267818_._3_._peg_._1106 or 267818_._3_._peg_._628.
- H2O + Stachyose → Galactose + Melitose in the cytosol. a-galactosidase (stachyose) (EC 3.2.1.22), encoded by 267818_._3_._peg_._1536.
- H2O + Melibiose ⇌ D-Glucose + Galactose in the cytosol. melibiose galactohydrolase (EC 3.2.1.22), encoded by 267818_._3_._peg_._1536.
- ATP + Galactose ⇌ ADP + H+ + D-Galactose 1-phosphate in the cytosol. ATP:D-galactose 1-phosphotransferase (EC 2.7.1.6), encoded by 267818_._3_._peg_._629.
- H2O + Melitose → Sucrose + Galactose in the cytosol. Raffinose galactohydrolase (EC 3.2.1.22), encoded by 267818_._3_._peg_._1536.
- H2O + Sucrose → D-Glucose + D-Fructose in the cytosol. sucrose glucohydrolase (EC 3.2.1.10, 3.2.1.20, 3.2.1.48), encoded by 267818_._3_._peg_._1578.
- H2O + Lactose-6-phosphate → beta-D-Glucose + 6-Phospho-D-galactose in the cytosol. Lactose 6-phosphate 6-phosphogalactohydrolase (EC 3.2.1.85), encoded by 267818_._3_._peg_._1430.
- 6-Phospho-D-galactose ⇌ D-Tagatose 6-phosphate in the cytosol. D-Galactose 6-phosphate ketol-isomerase (EC 5.3.1.26), encoded by 267818_._3_._peg_._1440 or 267818_._3_._peg_._1439.
- UTP + D-Tagatose 6-phosphate ⇌ UDP + H+ + D-Tagatose 1,6-biphosphate in the cytosol. UTP:D-Tagatose 6-phosphate 1-phosphotransferase (EC 2.7.1.11), encoded by 267818_._3_._peg_._948 or 267818_._3_._peg_._949.
- CTP + D-Tagatose 6-phosphate ⇌ H+ + CDP + D-Tagatose 1,6-biphosphate in the cytosol. CTP:D-Tagatose 6-phosphate 1-phosphotransferase (EC 2.7.1.11), encoded by 267818_._3_._peg_._948 or 267818_._3_._peg_._949.
- ATP + D-Tagatose 6-phosphate ⇌ ADP + H+ + D-Tagatose 1,6-biphosphate in the cytosol. ATP:D-tagatose-6-phosphate 1-phosphotransferase (EC 2.7.1.11, 2.7.1.144, 2.7.1.56), encoded by (267818_._3_._peg_._1150 and 267818_._3_._peg_._1641) or 267818_._3_._peg_._1379 or (267818_._3_._peg_._948 or 267818_._3_._peg_._949) or 267818_._3_._peg_._629.
- ITP + D-Tagatose 6-phosphate ⇌ H+ + IDP + D-Tagatose 1,6-biphosphate in the cytosol. ITP:D-Tagatose 6-phosphate 1-phosphotransferase (EC 2.7.1.11), encoded by 267818_._3_._peg_._948 or 267818_._3_._peg_._949.
- D-Tagatose 1,6-biphosphate ⇌ Glycerone-phosphate + Glyceraldehyde3-phosphate in the cytosol. D-tagatose 1,6-bisphosphate D-glyceraldehyde-3-phosphate-lyase (glycerone-phosphate-forming) (EC 4.1.2.40), encoded by 267818_._3_._peg_._1644.
- H2O + Manninotriose → Galactose + Melibiose in the cytosol. rxn03838 (EC 3.2.1.22), encoded by 267818_._3_._peg_._1536.

Subsystem: Galactose metabolism